# Cardiolipin Biosynthesis CL(i-13:0/a-17:0/i-13:0/18:2(9Z,11Z)) (SMP0056036, PW056954)

Organism: Homo sapiens
Category: Metabolite Pathway / Disease

## Description
Cardiolipin (CL) is an important component of the inner mitochondrial membrane where it constitutes about 20% of the total lipid composition. It is essential for the optimal function of numerous enzymes that are involved in mitochondrial energy metabolism. (Wikipedia) Cardiolipin biosynthesis occurs mainly in the mitochondria, but there also exists an alternative synthesis route for CDP-diacylglycerol that takes place in the endoplasmic reticulum. This second route may supplement this pathway. All membrane-localized enzymes are coloured dark green in the image. First, dihydroxyacetone phosphate (or glycerone phosphate) from glycolysis is used by the cytosolic enzyme glycerol-3-phosphate dehydrogenase [NAD(+)] to synthesize sn-glycerol 3-phosphate. Second, the mitochondrial outer membrane enzyme glycerol-3-phosphate acyltransferase esterifies an acyl-group to the sn-1 position of sn-glycerol 3-phosphate to form 1-acyl-sn-glycerol 3-phosphate (lysophosphatidic acid or LPA). Third, the enzyme 1-acyl-sn-glycerol-3-phosphate acyltransferase converts LPA into phosphatidic acid (PA or 1,2-diacyl-sn-glycerol 3-phosphate) by esterifying an acyl-group to the sn-2 position of the glycerol backbone. PA is then transferred to the inner mitochondrial membrane to continue cardiolipin synthesis. Fourth, magnesium-dependent phosphatidate cytidylyltransferase catalyzes the conversion of PA into CDP-diacylglycerol. Fifth, CDP-diacylglycerol--glycerol-3-phosphate 3-phosphatidyltransferase synthesizes phosphatidylglycerophosphate (PGP). Sixth, phosphatidylglycerophosphatase and protein-tyrosine phosphatase dephosphorylates PGP to form phosphatidylglycerol (PG). Last, cardiolipin synthase catalyzes the synthesis of cardiolipin by transferring a phosphatidyl group from a second CDP-diacylglycerol to PG. It requires a divalent metal cation cofactor. Newly synthesized cardiolipins undergo remodeling, a process carried out by the enzyme tafazzin. A mutated tafazzin gene disrupts this post-synthetic remodeling and causes Barth syndrome (BTHS), an X-linked human disease (PMID: 16973164). BTHS patients seem to lack acyl specificity and consequently, many potential cardiolipin species can exist (PMID: 16226238).

## Proteins
Phosphatidate cytidylyltransferase 2 (CDS2, O95674); Cardiolipin synthase (CRLS1, Q9UJA2); CDP-diacylglycerol--glycerol-3-phosphate 3-phosphatidyltransferase, mitochondrial (PGS1, Q32NB8); Glycerol-3-phosphate acyltransferase 1, mitochondrial (GPAM, Q9HCL2); Glycerol-3-phosphate dehydrogenase [NAD(+)], cytoplasmic (GPD1, P21695); Phosphatidylglycerophosphatase and protein-tyrosine phosphatase 1 (PTPMT1, Q8WUK0); 1-acyl-sn-glycerol-3-phosphate acyltransferase epsilon (AGPAT5, Q9NUQ2)

## Metabolites
Anteisoheptadecanoyl-CoA; CDP-DG(i-13:0/18:2(9Z,11Z)); CDP-DG(i-13:0/a-17:0); CL(i-13:0/a-17:0/i-13:0/18:2(9Z,11Z)); Coenzyme A; Cytidine monophosphate; Cytidine triphosphate; Dihydroxyacetone phosphate; Glycerol 3-phosphate; Hydrogen Ion; Isotridecanoyl-CoA; LPA(i-13:0/0:0); NAD; NADH; PA(i-13:0/a-17:0); PG(i-13:0/a-17:0); PGP(i-13:0/a-17:0); Phosphate; Pyrophosphate; Water

## Steps
1. NADH + Dihydroxyacetone phosphate + Hydrogen Ion => NAD + Glycerol 3-phosphate; catalysed by Glycerol-3-phosphate dehydrogenase [NAD(+)], cytoplasmic (GPD1)
2. Isotridecanoyl-CoA + Glycerol 3-phosphate => Coenzyme A + LPA(i-13:0/0:0); catalysed by Glycerol-3-phosphate acyltransferase 1, mitochondrial (GPAM)
3. Anteisoheptadecanoyl-CoA + LPA(i-13:0/0:0) => Coenzyme A + PA(i-13:0/a-17:0); catalysed by 1-acyl-sn-glycerol-3-phosphate acyltransferase epsilon (AGPAT5)
4. Cytidine triphosphate + PA(i-13:0/a-17:0) => CDP-DG(i-13:0/a-17:0) + Pyrophosphate; catalysed by Phosphatidate cytidylyltransferase 2 (CDS2); EC 2.7.7.41
5. CDP-DG(i-13:0/a-17:0) + Glycerol 3-phosphate => Cytidine monophosphate + PGP(i-13:0/a-17:0); catalysed by CDP-diacylglycerol--glycerol-3-phosphate 3-phosphatidyltransferase, mitochondrial (PGS1); EC 2.7.8.5
6. Water + PGP(i-13:0/a-17:0) => PG(i-13:0/a-17:0) + Phosphate; catalysed by Phosphatidylglycerophosphatase and protein-tyrosine phosphatase 1 (PTPMT1)
7. CDP-DG(i-13:0/18:2(9Z,11Z)) + PG(i-13:0/a-17:0) => Cytidine monophosphate + CL(i-13:0/a-17:0/i-13:0/18:2(9Z,11Z)); catalysed by Cardiolipin synthase (CRLS1)

## Linked pathways
Glycolysis via Dihydroxyacetone phosphate

## References
PMID 16678169, PMID 21173190, PMID 22409430, PMID 18238778, PMID 16460752, PMID 24549054, PMID 7772607, PMID 14702039, PMID 17974005